Path2Models BMID000000140592: Reactions with no subsystem (part 1 of 4)
Organism: Roseburia hominis (strain DSM 16839 / NCIMB 14029 / A2-183)
602 reactions and 336 genes.

1. R07464
   4-methyl-5-(2-phosphonatooxyethyl)thiazole(2-) ⇌ C15815 + 1-deoxy-D-xylulose 5-phosphate(2-) + L-tyrosine zwitterion  (intracellular)
   Genes: hydG [RHOM_04680]

2. RXN-14007
   1-methylthio-xylulose 5-phosphate: C6H11O7PS + 2 H(+) ⇌ 1-deoxy-D-xylulose 5-phosphate(2-) + methanethiol  (intracellular)

3. O-acetyl-L-homoserine:methanethiol 3-amino-3-carboxypropyltransferase, EC 2.5.1.49, 4.2.99.10
   H(+) + acetate + L-methionine zwitterion ⇌ methanethiol + O-acetyl-L-homoserine zwitterion  (intracellular)
   Genes: MetaCyc_GHYQ_1854_MONOMER

4. MNXR24802_i, EC 2.8.1.10
   2-iminoacetate + 1-deoxy-D-xylulose 5-phosphate(2-) + a thiocarboxy-adenylated-[ThiS-Protein] ⇌ a ThiS sulfur-carrier protein + 2 H2O + (R,Z)- 2-(2-carboxy-4-methylthiazol-5(2H)-ylidene)ethyl phosphate  (intracellular)

5. MNXR24017_i, EC 2.7.7.73
   diphosphate(3-) + a carboxy-adenylated-[ThiS sulfur-carrier protein] ⇌ a ThiS sulfur-carrier protein + ATP  (intracellular)

6. Cystathionine L-homocysteine-lyase (deaminating), EC 4.4.1.8
   H2O + cystathionine ⇌ homocysteine zwitterion + NH4(+) + pyruvate  (intracellular)
   Genes: RHOM_RS04970 [RHOM_05045] or RHOM_RS09330 [RHOM_09545] or RHOM_RS14470 [RHOM_14860]

7. R07641, EC 6.3.4.16, 6.3.5.5
   2 H(+) + carbamoyl phosphate(2-) + 2 ADP + phosphate ⇌ NH4(+) + 2 ATP + bicarbonate  (intracellular)
   Genes: MetaCyc_GHYQ_550_MONOMER or MetaCyc_GHYQ_551_MONOMER

8. biotin-carboxyl-carrier-protein:carbon-dioxide ligase (ADP-forming), EC 6.3.4.14
   ATP + bicarbonate + Holo-[carboxylase] ⇌ Carboxybiotin-carboxyl-carrier protein + ADP + phosphate  (intracellular)
   Genes: RHOM_RS13630 [RHOM_14055]

9. Acetyl-CoA:carbon-dioxide ligase (ADP-forming), EC 6.4.1.2
   acetyl-CoA(4-) + Carboxybiotin-carboxyl-carrier protein ⇌ malonyl-CoA(5-) + Holo-[carboxylase]  (intracellular)
   Genes: RHOM_RS13630 [RHOM_14055]

10. MNXR61852_i, EC 6.4.1.2
   H(+) + ADP + phosphate + malonyl-CoA ⇌ acetyl-CoA(4-) + ATP + bicarbonate  (intracellular)
   Genes: MetaCyc_GHYQ_1711_MONOMER

11. MNXR62080_i, EC 6.4.1.3
   H(+) + ADP + phosphate + (S)-methylmalonyl-CoA ⇌ ATP + bicarbonate + propanoyl-CoA  (intracellular)
   Genes: MetaCyc_GHYQ_1711_MONOMER

12. MNXR62331_i, EC 1.2.1.27
   H(+) + NADH(2-) + bicarbonate + propanoyl-CoA ⇌ CoA + H2O + NAD(+) + (S)-methylmalonate semialdehyde  (intracellular)

13. RXN-14056
   (R)-methylmalonate-semialdehyde ⇌ (S)-methylmalonate semialdehyde  (intracellular)

14. pyruvate:NAD+ 2-oxidoreductase (CoA-acetylating), EC 1.2.1.-, 1.2.1.51, 1.2.4.1, 1.8.1.4, 2.3.1.12
   CoA + pyruvate + NAD(+) ⇌ NADH(2-) + CO(2) + acetyl-CoA(4-)  (intracellular)
   Genes: RHOM_RS00340 [RHOM_00305] or RHOM_RS00345 [RHOM_00310] or pflB [RHOM_02190]

15. MNXR62028_i, EC 2.3.1.9
   CoA + 2-methylacetoacetyl-CoA(4-) ⇌ acetyl-CoA(4-) + propanoyl-CoA  (intracellular)
   Genes: MetaCyc_GHYQ_556_MONOMER

16. MNXR62625_i, EC 2.3.1.9
   CoA + β-ketovaleryl-CoA ⇌ acetyl-CoA(4-) + propanoyl-CoA  (intracellular)
   Genes: MetaCyc_GHYQ_556_MONOMER

17. MNXR62675_i, EC 1.2.1.-
   H(+) + NADH(2-) + propanoyl-CoA ⇌ CoA + NAD(+) + propanal  (intracellular)

18. RXN-13158.c, EC 1.1.1.85
   NAD(+) + (2R,3S)-3-isopropylmalate(2-) ⇌ NADH(2-) + CO(2) + 4-methyl-2-oxopentanoate  (intracellular)
   Genes: leuB [RHOM_06220] or MetaCyc_GHYQ_1276_MONOMER

19. MNXR63219_i
   H(+) + a 2(R)-hydroperoxy fatty acid ⇌ CO(2) + H2O + fatty aldehyde  (intracellular)

20. MNXR9219_i, EC 2.1.1.196
   2 H(+) + S-adenosyl-L-methionine + cobalt-precorrin-7 ⇌ CO(2) + S-adenosyl-L-homocysteine + cobalt-precorrin-8x  (intracellular)
   Genes: MetaCyc_GHYQ_1829_MONOMER

21. MNXR37818_i
   cobalt-precorrin-8x ⇌ cobyrinate  (intracellular)
   Genes: MetaCyc_GHYQ_1834_MONOMER

22. MNXR63614_i, EC 6.3.5.11
   2 H2O + 2 ATP + 2 L-glutamine zwitterion + cobyrinate ⇌ 3 H(+) + 2 ADP + 2 L-glutamate + 2 phosphate + cob(II)yrinic acid a,c diamide(4-)  (intracellular)
   Genes: MetaCyc_GHYQ_1828_MONOMER

23. MNXR62101_i, EC 1.16.8.1
   3 H(+) + flavin mononucleotide + 2 cob(I)yrinate a,c-diamide ⇌ FMNH2 + 2 cob(II)yrinic acid a,c diamide(4-)  (intracellular)

24. MNXR23444_i, EC 1.14.99.40
   H(+) + NADH(2-) + FMNH2 + dioxygen ⇌ 5,6-dimethylbenzimidazole + D-erythrose 4-phosphate(2-) + unknown + NAD(+)  (intracellular)

25. L-Histidinol:NAD+ oxidoreductase, EC 1.1.1.23
   3 H(+) + 2 NADH(2-) + L-histidine zwitterion ⇌ L-histidinol(1+) + H2O + 2 NAD(+)  (intracellular)
   Genes: hisD [RHOM_07435] or MetaCyc_GHYQ_1513_MONOMER

26. (S)-Propane-1,2-diol:NAD+ oxidoreductase, EC 1.1.1.77
   H(+) + NADH(2-) + (S)-lactaldehyde ⇌ (S)-propane-1,2-diol + NAD(+)  (intracellular)
   Genes: MetaCyc_GHYQ_541_MONOMER

27. MNXR37261_i, EC 1.14.13.83
   H2O + NAD(+) + precorrin-3B ⇌ H(+) + NADH(2-) + precorrin-3A(7-) + dioxygen  (intracellular)

28. MNXR22349_i
   NADH(2-) + H2O ⇌ (6R)-6beta-hydroxy-1,4,5,6-tetrahydronicotinamide adenine dinucleotide  (intracellular)

29. MNXR20330_i, EC 1.3.1.9
   H(+) + NADH(2-) + a trans-2-enoyl-[acyl-carrier protein] ⇌ a 2,3,4-saturated fatty acyl-[acp] + NAD(+)  (intracellular)

30. MNXR63931_i, EC 2.3.1.51
   a 1,2-diacylglycerol-3-phosphate + holo-[acyl-carrier protein] ⇌ 1-acyl-sn-glycerol 3-phosphate + a 2,3,4-saturated fatty acyl-[acp]  (intracellular)

31. acyl-ACP:1-acyl-sn-glycerol-3-phosphate 2-O-acyltransferase, EC 2.3.1.51
   a 1,2-diacylglycerol-3-phosphate + holo-[acyl-carrier protein] ⇌ 1-acyl-sn-glycerol 3-phosphate + acyl-[acyl-carrier protein]  (intracellular)
   Genes: MetaCyc_GHYQ_1543_MONOMER or MetaCyc_GHYQ_2656_MONOMER

32. MNXR63417_i, EC 3.1.2.14
   H2O + acyl-[acyl-carrier protein] ⇌ fatty acid anion + holo-[acyl-carrier protein]  (intracellular)
   Genes: MetaCyc_GHYQ_512_MONOMER

33. Acyl phosphate phosphohydrolase, EC 3.6.1.7
   H(+) + fatty acid anion + phosphate ⇌ acyl monophosphate + H2O  (intracellular)
   Genes: MetaCyc_GHYQ_2911_MONOMER

34. MNXR36854_i, EC 3.1.2.14
   H2O + an oleoyl-[acp] ⇌ oleate + holo-[acyl-carrier protein]  (intracellular)

35. MNXR38007_i, EC 2.3.1.51
   1-palmitoyl-sn-glycerol 3-phosphate + a palmitoyl-[acp] ⇌ dipalmitoyl phosphatidate + holo-[acyl-carrier protein]  (intracellular)

36. MNXR37931_i
   a cis-Δ3-decenoyl-[acp] + a malonyl-[acp] ⇌ a 3-oxo-cis-Δ5-dodecenoyl-[acp] + CO(2) + holo-[acyl-carrier protein]  (intracellular)

37. MNXR24130_i, EC 1.1.1.100
   H(+) + a 3-oxo-cis-Δ5-dodecenoyl-[acp] + NADPH ⇌ a 3R-hydroxy cis Δ5-dodecenoyl-[acp] + NADP(+)  (intracellular)
   Genes: MetaCyc_GHYQ_2843_MONOMER or MetaCyc_GHYQ_2999_MONOMER

38. MNXR24131_i, EC 4.2.1.59
   a trans-Δ3-cis-Δ5-dodecenoyl-[acp] + H2O ⇌ a 3R-hydroxy cis Δ5-dodecenoyl-[acp]  (intracellular)
   Genes: MetaCyc_GHYQ_2841_MONOMER

39. L-aspartate:NADP+ oxidoreductase (deaminating), EC 1.4.1.21
   H2O + L-aspartate(1-) + NADP(+) ⇌ H(+) + NH4(+) + oxaloacetate + NADPH  (intracellular)
   Genes: MetaCyc_GHYQ_1953_MONOMER

40. MNXR24226_i
   H(+) + NH4(+) ⇌ NH4(+)  (intracellular)

41. MNXR62931_i, EC 1.4.3.19
   H(+) + 2-iminoacetate + H2O ⇌ NH4(+) + glyoxylate  (intracellular)

42. sarcosine:oxygen oxidoreductase (deaminating), EC 1.4.3.19
   H2O + sarcosine + dioxygen ⇌ hydrogen peroxide + methylammonium + glyoxylate  (intracellular)
   Genes: MetaCyc_GHYQ_263_MONOMER or MetaCyc_GHYQ_486_MONOMER

43. RXN-13990
   L-4-hydroxy-2-keto-glutarate: C5H4O6 ⇌ glyoxylate + pyruvate  (intracellular)

44. 2-Acetolactate pyruvate-lyase (carboxylating), EC 2.2.1.6
   pyruvate + 2-Hydroxyethyl-ThPP ⇌ H(+) + 2-acetyllactate + Thiamine diphosphate  (intracellular)
   Genes: ilvB [RHOM_04460] or ilvB [RHOM_06230] or ilvN [RHOM_08065]

45. MNXR63289_i
   H(+) + 2-acetyllactate + an oxidized electron acceptor ⇌ CO(2) + butane-2,3-dione + AH2  (intracellular)

46. MNXR61909_i, EC 1.3.99.-
   crotonobetainyl-CoA + AH2 ⇌ gamma-butyrobetainyl-CoA + an oxidized electron acceptor  (intracellular)
   Genes: MetaCyc_GHYQ_1930_MONOMER

47. MNXR62680_i, EC 1.3.99.-
   AH2 + (2E)-3-[(3aS,4S,5R,7aS)-5-hydroxy-7a-methyl-1-oxo-octahydro-1H-inden-4-yl]prop-2-enoyl-CoA ⇌ 5-hydroxy-3-[(3aS,4S,5R,7aS)-7a-methyl-1,5-dioxo-octahydro-1H-inden-4-yl]propanoyl-CoA + an oxidized electron acceptor  (intracellular)
   Genes: MetaCyc_GHYQ_1927_MONOMER

48. MNXR22342_i, EC 1.1.1.145
   H(+) + NADPH + 3-[(3aS,4S,7aS)-7a-methyl-1,5-dioxo-octahydro-1H-inden-4-yl]propanoyl-CoA ⇌ 5-hydroxy-3-[(3aS,4S,5R,7aS)-7a-methyl-1,5-dioxo-octahydro-1H-inden-4-yl]propanoyl-CoA + NADP(+)  (intracellular)

49. MNXR1262_i
   H(+) + cobalt-precorrin-6A + NADPH ⇌ cobalt-precorrin-6B + NADP(+)  (intracellular)
   Genes: MetaCyc_GHYQ_1829_MONOMER

50. MNXR17541_i, EC 2.1.1.-
   H(+) + S-adenosyl-L-homocysteine + cobalt-precorrin-7 ⇌ S-adenosyl-L-methionine + cobalt-precorrin-6B  (intracellular)
   Genes: MetaCyc_GHYQ_1829_MONOMER

51. MNXR57541_i, EC 2.1.1.221
   H(+) + S-adenosyl-L-homocysteine + N1-methylguanine9 in tRNA ⇌ guanine9 in tRNA + S-adenosyl-L-methionine  (intracellular)
   Genes: MetaCyc_GHYQ_1985_MONOMER

52. MNXR57540_i, EC 2.1.1.228
   H(+) + S-adenosyl-L-homocysteine + N1-methylguanine37 in tRNA ⇌ guanine37 in tRNA + S-adenosyl-L-methionine  (intracellular)
   Genes: MetaCyc_GHYQ_1985_MONOMER

53. MNXR9218_i, EC 2.1.1.195
   2 H(+) + S-adenosyl-L-homocysteine + cobalt-precorrin-6A ⇌ S-adenosyl-L-methionine + cobalt-precorrin-5B  (intracellular)
   Genes: MetaCyc_GHYQ_1833_MONOMER

54. MNXR9226_i, EC 3.7.1.12
   H2O + cobalt-precorrin-5A ⇌ H(+) + cobalt-precorrin-5B + acetaldehyde  (intracellular)
   Genes: MetaCyc_GHYQ_1831_MONOMER

55. acetyl-CoA:acetoin O-acetyltransferase, EC 2.3.1.190
   H(+) + NADH(2-) + acetyl-CoA(4-) + acetaldehyde ⇌ CoA + acetoin + NAD(+)  (intracellular)

56. MNXR21503_i
   H(+) + NADH(2-) + 3-dehydrocholate ⇌ isocholate + NAD(+)  (intracellular)

57. MNXR21502_i, EC 1.1.1.-
   H(+) + NADH(2-) + 3-dehydrocholate ⇌ cholate + NAD(+)  (intracellular)

58. 3alpha,7alpha,12alpha-trihydroxy-5beta-cholanate:NADP+ 12-oxidoreductase, EC 1.1.1.176
   H(+) + 3alpha,7alpha-dihydroxy-12-oxo-5beta-cholanate + NADPH ⇌ cholate + NADP(+)  (intracellular)

59. 3alpha,7alpha,12alpha-Trihydroxy-5beta-cholanate:NAD+ 7-oxidoreductase, EC 1.1.1.159
   H(+) + NADH(2-) + 3alpha,12alpha-dihydroxy-7-oxo-5beta-cholanate ⇌ cholate + NAD(+)  (intracellular)
   Genes: MetaCyc_GHYQ_839_MONOMER

60. MNXR22914_i, EC 1.1.1.1
   H(+) + NADH(2-) + 3-methylthiopropanal ⇌ 3-methylthiopropanol + NAD(+)  (intracellular)
   Genes: MetaCyc_GHYQ_1899_MONOMER

61. Secondary_alcohol:NAD+ oxidoreductase, EC 1.1.1.1, 1.1.1.-
   H(+) + NADH(2-) + ketone ⇌ a secondary alcohol + NAD(+)  (intracellular)
   Genes: MetaCyc_GHYQ_1899_MONOMER

62. MNXR21100_i, EC 1.1.1.1
   H(+) + NADH(2-) + 3-methoxy-4-hydroxyphenylglycolaldehyde ⇌ 3-methoxy-4-hydroxyphenylglycol + NAD(+)  (intracellular)
   Genes: MetaCyc_GHYQ_1899_MONOMER

63. RXN66-478
   phytol + NAD(+) ⇌ phytenal: C20H38O + NADH(2-) + H(+)  (intracellular)
   Genes: MetaCyc_GHYQ_1899_MONOMER

64. 3-Methylbutanol:NAD(P) oxidoreductase, EC 1.1.1.1, 1.1.1.265
   H(+) + NADH(2-) + 3-methylbutanal ⇌ isoamylol + NAD(+)  (intracellular)
   Genes: MetaCyc_GHYQ_1899_MONOMER

65. MNXR22689_i, EC 1.1.1.1
   H(+) + NADH(2-) + 3-indoleglycolaldehyde ⇌ NAD(+) + indole-3-glycol  (intracellular)
   Genes: MetaCyc_GHYQ_1899_MONOMER

66. MNXR22890_i, EC 1.1.1.1
   H(+) + NADH(2-) + isobutyraldehyde ⇌ isobutanol + NAD(+)  (intracellular)
   Genes: MetaCyc_GHYQ_1899_MONOMER

67. MNXR22664_i
   H(+) + NADH(2-) + dipicolinate ⇌ NAD(+) + (S)-2,3-dihydrodipicolinate  (intracellular)
   Genes: MetaCyc_GHYQ_2554_MONOMER or MetaCyc_GHYQ_2555_MONOMER

68. MNXR22908_i, EC 1.1.1.1
   H(+) + NADH(2-) + 2-methylbutanal ⇌ 2-methylbutan-1-ol + NAD(+)  (intracellular)
   Genes: MetaCyc_GHYQ_1899_MONOMER

69. MNXR21032_i, EC 1.1.1.1
   H(+) + NADH(2-) + (5-hydroxyindol-3-yl)acetaldehyde ⇌ NAD(+) + 5-hydroxytryptophol  (intracellular)
   Genes: MetaCyc_GHYQ_1899_MONOMER

70. MNXR22918_i, EC 1.8.1.4
   H(+) + NADH(2-) + an [apo BCAA dehydrogenase E2 protein] N6-lipoyl-L-lysine ⇌ an [apo BCAA dehydrogenase E2 protein] N6-dihydrolipoyl-L-lysine + NAD(+)  (intracellular)

71. MNXR37192_i, EC 2.3.1.168
   2-methylbutanoyl-CoA + an [apo BCAA dehydrogenase E2 protein] N6-dihydrolipoyl-L-lysine ⇌ [lipoamide acyltransferase] N6-S-[2-methylbutanoyl]dihydrolipoyl-L-lysine + CoA  (intracellular)

72. MNXR20554_i, EC 1.2.4.4
   (S)-3-methyl-2-oxovalerate + an [apo BCAA dehydrogenase E2 protein] N6-lipoyl-L-lysine ⇌ [lipoamide acyltransferase] N6-S-[2-methylbutanoyl]dihydrolipoyl-L-lysine + CO(2)  (intracellular)

73. MNXR55115_i, EC 3.5.1.6
   H(+) + H(+) + 3-ureido-isobutyrate + H2O ⇌ CO(2) + NH4(+) + (R)-3-aminoisobutyric acid zwitterion  (intracellular)
   Genes: MetaCyc_GHYQ_1110_MONOMER

74. R03758, EC 1.1.1.103
   2 H(+) + L-2-amino-3-oxobutanoate ⇌ ammonioacetone + CO(2)  (intracellular)

75. RXN-13824
   precorrin-6B + S-adenosyl-L-methionine ⇌ precorrin-7: C44H52N4O14 + S-adenosyl-L-homocysteine + CO(2) + 3 H(+)  (intracellular)
   Genes: MetaCyc_GHYQ_1829_MONOMER

76. MNXR37816_i, EC 2.1.1.131
   H(+) + S-adenosyl-L-methionine + cobalt-precorrin-3 ⇌ S-adenosyl-L-homocysteine + cobalt-precorrin-4  (intracellular)
   Genes: MetaCyc_GHYQ_1830_MONOMER

77. MNXR37817_i, EC 2.1.1.133
   S-adenosyl-L-homocysteine + cobalt-precorrin-5A ⇌ S-adenosyl-L-methionine + cobalt-precorrin-4  (intracellular)
   Genes: MetaCyc_GHYQ_1832_MONOMER

78. MNXR37815_i, EC 2.1.1.151
   H(+) + S-adenosyl-L-homocysteine + cobalt-precorrin-3 ⇌ S-adenosyl-L-methionine + cobalt-precorrin-2  (intracellular)
   Genes: MetaCyc_GHYQ_1823_MONOMER

79. MNXR63613_i, EC 4.99.1.3
   4 H(+) + cobalt-precorrin-2 ⇌ precorrin-2(7-) + Co(2+)  (intracellular)
   Genes: MetaCyc_GHYQ_1823_MONOMER or MetaCyc_GHYQ_1827_MONOMER

80. MNXR6043_i, EC 2.1.1.107
   S-adenosyl-L-homocysteine + precorrin-2(7-) ⇌ S-adenosyl-L-methionine + precorrin-1(8-)  (intracellular)
   Genes: MetaCyc_GHYQ_1832_MONOMER

81. S-adenosyl-L-methionine:uroporphyrinogen-III C-methyltransferase, EC 2.1.1.107
   H(+) + S-adenosyl-L-homocysteine + precorrin-1(8-) ⇌ S-adenosyl-L-methionine + uroporphyrinogen III(8-)  (intracellular)
   Genes: MetaCyc_GHYQ_1832_MONOMER

82. MNXR49698_i, EC 2.1.1.-
   S-adenosyl-L-homocysteine + a methylated methyl acceptor ⇌ S-adenosyl-L-methionine + a demethylated methyl acceptor  (intracellular)

83. MNXR32316_i, EC 2.1.1.152
   H(+) + S-adenosyl-L-homocysteine + acetate + precorrin-6A ⇌ precorrin-5(8-) + S-adenosyl-L-methionine + H2O  (intracellular)

84. MNXR36765_i, EC 2.1.1.131
   2 H(+) + precorrin-4(8-) + S-adenosyl-L-homocysteine ⇌ S-adenosyl-L-methionine + precorrin-3B  (intracellular)
   Genes: MetaCyc_GHYQ_1830_MONOMER

85. MNXR4115_i, EC 2.1.1.130
   H(+) + precorrin-3A(7-) + S-adenosyl-L-homocysteine ⇌ S-adenosyl-L-methionine + precorrin-2(7-)  (intracellular)

86. MNXR19339_i, EC 2.1.1.100
   S-adenosyl-L-homocysteine + a protein c-terminal s-farnesyl-l-cysteine methyl ester ⇌ S-adenosyl-L-methionine + a protein c-terminal S-farnesyl-L-cysteine  (intracellular)
   Genes: MetaCyc_GHYQ_2530_MONOMER

87. MNXR49917_i, EC 1.97.1.4
   S-adenosyl-L-methionine + a reduced flavodoxin + a [formate C acetyltransferase]-glycine ⇌ a [formate C acetyltransferase]-glycin -2-yl radical + a flavodoxin semiquinone + 5'-deoxyadenosine + L-methionine zwitterion  (intracellular)
   Genes: MetaCyc_GHYQ_440_MONOMER

88. MNXR49040_i, EC 2.8.1.6
   H(+) + biotin + 2 5'-deoxyadenosine + 2 L-methionine zwitterion + an unsulfurated sulfur acceptor ⇌ dethiobiotin(1-) + 2 S-adenosyl-L-methionine + S-sulfanyl-[acceptor]  (intracellular)
   Genes: MetaCyc_GHYQ_959_MONOMER

89. RXN-13826
   precorrin-7: C44H52N4O14 + S-adenosyl-L-methionine ⇌ precorrin-8X(7-) + S-adenosyl-L-homocysteine + 2 H(+)  (intracellular)
   Genes: MetaCyc_GHYQ_1829_MONOMER

90. MNXR61903_i, EC 2.1.1.80
   S-adenosyl-L-methionine + peptidyl-glutamate ⇌ a protein-L-glutamate--O5-methyl-ester + S-adenosyl-L-homocysteine  (intracellular)
   Genes: MetaCyc_GHYQ_1700_MONOMER

91. MNXR62022_i, EC 3.1.1.61
   methanol + peptidyl-glutamate ⇌ a protein-L-glutamate--O5-methyl-ester + H2O  (intracellular)
   Genes: MetaCyc_GHYQ_1441_MONOMER

92. MNXR24845_i, EC 2.1.1.33
   S-adenosyl-L-homocysteine + N7-methylguanine46 in tRNA ⇌ guanine46 in tRNA + S-adenosyl-L-methionine  (intracellular)
   Genes: MetaCyc_GHYQ_3393_MONOMER

93. MNXR24120_i, EC 2.4.99.17
   2 H(+) + an epoxyqueuosine34 in tRNA + adenine + L-methionine zwitterion ⇌ a 7-aminomethyl-7-deazaguanosine34 in tRNA + S-adenosyl-L-methionine  (intracellular)
   Genes: MetaCyc_GHYQ_1615_MONOMER

94. MNXR63854_i, EC 2.4.2.29
   7-ammoniomethyl-7-deazaguanine + a guanine34 in tRNA ⇌ a 7-aminomethyl-7-deazaguanosine34 in tRNA + guanine  (intracellular)
   Genes: MetaCyc_GHYQ_1272_MONOMER

95. MNXR24172_i, EC 3.2.2.1
   H2O + guanosine ⇌ aldehydo-D-ribose + guanine  (intracellular)

96. MNXR24255_i
   beta-D-ribose ⇌ aldehydo-D-ribose  (intracellular)

97. MNXR6175_i, EC 3.2.2.3
   H2O + uridine ⇌ uracil + aldehydo-D-ribose  (intracellular)

98. MNXR5507_i, EC 3.2.2.-
   H2O + cytidine ⇌ aldehydo-D-ribose + cytosine  (intracellular)

99. MNXR24137_i, EC 3.2.2.27
   uracil + an AP(apurinic or apyrimidinic) site created by glycosylic bond cleavage ⇌ a DNA with uracil  (intracellular)
   Genes: MetaCyc_GHYQ_2280_MONOMER

100. MNXR21191_i, EC 3.2.2.28
   uracil + a DNA containing abasic site ⇌ a DNA containing a mismatch + H2O  (intracellular)
   Genes: MetaCyc_GHYQ_2255_MONOMER

101. MNXR21192_i, EC 3.2.2.29
   thymine + a DNA containing abasic site ⇌ a DNA containing a mismatch + H2O  (intracellular)
   Genes: MetaCyc_GHYQ_2255_MONOMER

102. MNXR62085_i, EC 2.4.2.29
   H(+) + queuine + a guanine34 in tRNA ⇌ guanine + queuosine at position 34 of a tRNA  (intracellular)
   Genes: MetaCyc_GHYQ_1272_MONOMER

103. MNXR49556_i
   an epoxyqueuosine34 in tRNA ⇌ queuosine at position 34 of a tRNA  (intracellular)

104. MNXR57577_i, EC 4.1.99.17
   3 H(+) + 5'-deoxyadenosine + formate + L-methionine zwitterion + 4-amino-2-methyl-5-phosphonatomethylpyrimidine(2-) + carbon monoxide ⇌ S-adenosyl-L-methionine + 5-amino-1-(5-phosphonato-D-ribosyl)imidazol-3-ium  (intracellular)
   Genes: MetaCyc_GHYQ_2265_MONOMER

105. MNXR64212_i, EC 2.1.1.35
   H(+) + S-adenosyl-L-homocysteine + a tRNA containing 5-methyluridine54 ⇌ S-adenosyl-L-methionine + a tRNA uridine54  (intracellular)
   Genes: MetaCyc_GHYQ_2206_MONOMER

106. MNXR61744_i, EC 3.4.11.18
   H2O + a protein with N-terminal methionine ⇌ L-methionine zwitterion + a peptide  (intracellular)
   Genes: MetaCyc_GHYQ_2648_MONOMER or MetaCyc_GHYQ_2943_MONOMER

107. MNXR61808_i, EC 3.4.24.56
   polypeptide ⇌ a peptide  (intracellular)
   Genes: MetaCyc_GHYQ_1284_MONOMER

108. MNXR61806_i, EC 3.4.24.32, 3.5.1.28
   H2O + peptidoglycan ⇌ N-acetylmuramate + a peptide  (intracellular)
   Genes: MetaCyc_GHYQ_605_MONOMER or MetaCyc_GHYQ_606_MONOMER or MetaCyc_GHYQ_1009_MONOMER

109. MNXR61739_i, EC 3.4.11.1, 3.4.11.14, 3.4.11.16, 3.4.11.9, 3.4.16.5, 3.4.17.1, 3.4.17.18, 3.4.17.19
   H2O + a peptide ⇌ an L-amino acid + a peptide  (intracellular)
   Genes: MetaCyc_GHYQ_872_MONOMER or MetaCyc_GHYQ_498_MONOMER or MetaCyc_GHYQ_2305_MONOMER

110. MNXR36924_i, EC 3.4.13.21
   an L-amino acid + L-aspartate(1-) ⇌ a dipetide with aspartate at N-terminal + H2O  (intracellular)
   Genes: MetaCyc_GHYQ_2612_MONOMER

111. MNXR61746_i, EC 3.4.11.4
   H2O + tripeptide ⇌ an L-amino acid + dipeptide  (intracellular)
   Genes: MetaCyc_GHYQ_3396_MONOMER

112. MNXR61750_i, EC 3.4.13.19
   dipeptide ⇌ 2 an L-amino acid  (intracellular)
   Genes: MetaCyc_GHYQ_824_MONOMER

113. MNXR61741_i, EC 3.4.11.-, 3.4.11.13, 3.4.11.22, 3.4.11.23
   H2O + protein polypeptide chain ⇌ an L-amino acid + a peptide  (intracellular)
   Genes: MetaCyc_GHYQ_498_MONOMER or MetaCyc_GHYQ_2305_MONOMER

114. MNXR61742_i, EC 3.4.11.15, 3.4.11.20, 3.4.11.21, 3.4.11.3, 3.4.11.6, 3.4.18.1, 3.4.21.-, 3.4.21.1, 3.4.21.10, 3.4.21.100, 3.4.21.102, 3.4.21.103, 3.4.21.106, 3.4.21.107, 3.4.21.108, 3.4.21.109, 3.4.21.112, 3.4.21.117, 3.4.21.118, 3.4.21.12, 3.4.21.19, 3.4.21.2, 3.4.21.20, 3.4.21.25, 3.4.21.26, 3.4.21.3, 3.4.21.34, 3.4.21.35, 3.4.21.36, 3.4.21.37, 3.4.21.39, 3.4.21.4, 3.4.21.48, 3.4.21.49, 3.4.21.50, 3.4.21.53, 3.4.21.57, 3.4.21.59, 3.4.21.61, 3.4.21.62, 3.4.21.63, 3.4.21.64, 3.4.21.65, 3.4.21.66, 3.4.21.67, 3.4.21.70, 3.4.21.71, 3.4.21.76, 3.4.21.78, 3.4.21.79, 3.4.21.80, 3.4.21.81, 3.4.21.82, 3.4.21.90, 3.4.21.91, 3.4.21.92, 3.4.21.93, 3.4.21.94, 3.4.21.96, 3.4.21.97, 3.4.21.99, 3.4.22.1, 3.4.22.10, 3.4.22.15, 3.4.22.16, 3.4.22.2, 3.4.22.25, 3.4.22.27, 3.4.22.3, 3.4.22.30, 3.4.22.31, 3.4.22.32, 3.4.22.33, 3.4.22.34, 3.4.22.35, 3.4.22.37, 3.4.22.38, 3.4.22.39, 3.4.22.41, 3.4.22.42, 3.4.22.43, 3.4.22.44, 3.4.22.46, 3.4.22.47, 3.4.22.48, 3.4.22.50, 3.4.22.51, 3.4.22.52, 3.4.22.6, 3.4.22.67, 3.4.22.7, 3.4.22.8, 3.4.23.1, 3.4.23.12, 3.4.23.16, 3.4.23.18, 3.4.23.19, 3.4.23.2, 3.4.23.20, 3.4.23.21, 3.4.23.22, 3.4.23.23, 3.4.23.24, 3.4.23.25, 3.4.23.26, 3.4.23.28, 3.4.23.29, 3.4.23.3, 3.4.23.30, 3.4.23.31, 3.4.23.32, 3.4.23.34, 3.4.23.40, 3.4.23.41, 3.4.23.42, 3.4.23.44, 3.4.23.47, 3.4.23.49, 3.4.23.5, 3.4.24.1, 3.4.24.11, 3.4.24.12, 3.4.24.15, 3.4.24.17, 3.4.24.18, 3.4.24.20, 3.4.24.21, 3.4.24.22, 3.4.24.23, 3.4.24.24, 3.4.24.25, 3.4.24.26, 3.4.24.27, 3.4.24.28, 3.4.24.29, 3.4.24.30, 3.4.24.31, 3.4.24.33, 3.4.24.34, 3.4.24.35, 3.4.24.36, 3.4.24.37, 3.4.24.38, 3.4.24.39, 3.4.24.40, 3.4.24.41, 3.4.24.42, 3.4.24.43, 3.4.24.44, 3.4.24.45, 3.4.24.46, 3.4.24.47, 3.4.24.48, 3.4.24.49, 3.4.24.50, 3.4.24.51, 3.4.24.52, 3.4.24.53, 3.4.24.54, 3.4.24.6, 3.4.24.60, 3.4.24.61, 3.4.24.62, 3.4.24.63, 3.4.24.65, 3.4.24.66, 3.4.24.67, 3.4.24.69, 3.4.24.72, 3.4.24.73, 3.4.24.74, 3.4.24.78, 3.4.24.81, 3.4.24.83, 3.4.24.85, 3.4.25.1, 5.3.4.1
   protein polypeptide chain ⇌ a peptide  (intracellular)
   Genes: MetaCyc_GHYQ_3280_MONOMER or MetaCyc_GHYQ_684_MONOMER or MetaCyc_GHYQ_1160_MONOMER

115. MNXR61786_i, EC 3.4.21.89
   H2O + a peptide with a leader sequence ⇌ a leader sequence + a peptide  (intracellular)
   Genes: MetaCyc_GHYQ_1983_MONOMER or MetaCyc_GHYQ_2394_MONOMER or MetaCyc_GHYQ_2800_MONOMER

116. (S)-3-methyl-2-oxopentanoate:NAD+ 2-oxidoreductase (CoA-methylbutanoylating), EC 1.2.1.-, 1.2.1.25
   CoA + (S)-3-methyl-2-oxovalerate + NAD(+) ⇌ NADH(2-) + CO(2) + 2-methylbutanoyl-CoA  (intracellular)

117. MNXR36760_i, EC 1.3.8.5
   an oxidized electron-transfer flavoprotein + 2-methylbutanoyl-CoA ⇌ a reduced electron-transfer flavoprotein + 2-methylbut-2-enoyl-CoA  (intracellular)

118. MNXR20180_i, EC 1.3.8.1
   crotonoyl-CoA(4-) + a reduced electron-transfer flavoprotein ⇌ an oxidized electron-transfer flavoprotein + butanoyl-CoA  (intracellular)
   Genes: MetaCyc_GHYQ_558_MONOMER or MetaCyc_GHYQ_1927_MONOMER

119. MNXR61623_i, EC 2.8.3.9
   acetoacetate + butanoyl-CoA ⇌ butyrate + acetoacetyl-CoA  (intracellular)

120. MNXR61851_i, EC 2.3.1.9
   CoA + acetoacetyl-CoA ⇌ 2 acetyl-CoA(4-)  (intracellular)
   Genes: MetaCyc_GHYQ_556_MONOMER

121. MNXR55229_i
   3 H(+) + acetyl-CoA(4-) + 3-hydroxyadipyl-CoA ⇌ CoA + 2-[(1R,6S)-1,6-dihydroxycyclohexa-2,4-dien-1-yl]acetyl-coA + 2 H2O  (intracellular)
   Genes: MetaCyc_GHYQ_1931_MONOMER

122. MNXR21692_i
   H(+) + CoA + Nβ-acetylstreptothricin F ⇌ acetyl-CoA(4-) + streptothricin F  (intracellular)
   Genes: MetaCyc_GHYQ_321_MONOMER

123. Acyl-CoA:beta-D-galactoside 6-acetyltransferase, EC 2.3.1.18
   CoA + 6-O-acetyl-beta-D-galactoside ⇌ acetyl-CoA(4-) + a beta-D-galactoside  (intracellular)
   Genes: MetaCyc_GHYQ_2439_MONOMER

124. MNXR61701_i, EC 3.2.1.23
   H2O + a beta-D-galactoside ⇌ beta-D-galactose + a non galactosylated galactose acceptor  (intracellular)
   Genes: MetaCyc_GHYQ_841_MONOMER or MetaCyc_GHYQ_1314_MONOMER or MetaCyc_GHYQ_2217_MONOMER or MetaCyc_GHYQ_2226_MONOMER or MetaCyc_GHYQ_2314_MONOMER

125. MNXR22117_i, EC 3.2.1.23
   H2O + XLXG xyloglucan oligosaccharide ⇌ beta-D-galactose + XXXG xyloglucan oligosaccharide  (intracellular)
   Genes: MetaCyc_GHYQ_841_MONOMER or MetaCyc_GHYQ_1314_MONOMER or MetaCyc_GHYQ_2217_MONOMER or MetaCyc_GHYQ_2226_MONOMER or MetaCyc_GHYQ_2314_MONOMER

126. MNXR8754_i, EC 5.1.3.3, 5.1.3.-
   beta-D-galactose ⇌ alpha-D-galactose  (intracellular)
   Genes: MetaCyc_GHYQ_1243_MONOMER or MetaCyc_GHYQ_2379_MONOMER or MetaCyc_GHYQ_3263_MONOMER

127. MNXR21524_i, EC 3.2.1.22
   stachyose + H2O ⇌ alpha-D-galactose + raffinose  (intracellular)
   Genes: MetaCyc_GHYQ_1317_MONOMER or MetaCyc_GHYQ_2325_MONOMER

128. MNXR20123_i, EC 3.2.1.22
   H2O + beta-melibiose ⇌ beta-D-glucose + alpha-D-galactose  (intracellular)
   Genes: MetaCyc_GHYQ_1317_MONOMER or MetaCyc_GHYQ_2325_MONOMER

129. MNXR37050_i, EC 2.4.1.20
   beta-D-glucose + alpha-D-glucose 1-phosphate(2-) ⇌ beta-cellobiose + phosphate  (intracellular)
   Genes: MetaCyc_GHYQ_1193_MONOMER

130. MNXR36908_i, EC 3.2.1.176, 3.2.1.91
   H2O + cellodextrin ⇌ beta-cellobiose  (intracellular)

131. MNXR62577_i, EC 3.2.1.-, 3.2.1.91
   H2O + maltotetraose ⇌ 2 beta-cellobiose  (intracellular)

132. cellobiose glucohydrolase, EC 3.2.1.108, 3.2.1.21, 3.2.1.74
   2 beta-D-glucose ⇌ beta-cellobiose + H2O  (intracellular)
   Genes: MetaCyc_GHYQ_1182_MONOMER or MetaCyc_GHYQ_2163_MONOMER or MetaCyc_GHYQ_3400_MONOMER

133. MNXR19762_i, EC 3.2.1.33
   beta-D-glucose + a debranched limit dextrin ⇌ a limit dextrin with short branches + H2O  (intracellular)

134. MNXR63669_i, EC 2.4.1.25
   limit dextrin ⇌ a limit dextrin with short branches  (intracellular)
   Genes: MetaCyc_GHYQ_1357_MONOMER

135. MNXR19791_i, EC 3.2.1.74
   beta-D-glucose + a 1,4-β-D-glucan ⇌ a 1,4-β-D-glucan  (intracellular)
   Genes: MetaCyc_GHYQ_1182_MONOMER or MetaCyc_GHYQ_3400_MONOMER

136. MNXR37051_i, EC 2.4.1.49
   cellodextrin + phosphate ⇌ a 1,4-β-D-glucan + alpha-D-glucose 1-phosphate(2-)  (intracellular)
   Genes: MetaCyc_GHYQ_1854_MONOMER

137. 1,4-alpha-D-Glucan:orthophosphate alpha-D-glucosyltransferase, EC 2.4.1.1
   linear maltodextrin + phosphate ⇌ linear maltodextrin + alpha-D-glucose 1-phosphate(2-)  (intracellular)
   Genes: MetaCyc_GHYQ_497_MONOMER

138. MNXR62565_i, EC 3.2.1.-
   starch + H2O ⇌ D-glucopyranose + linear maltodextrin + beta-maltose  (intracellular)
   Genes: MetaCyc_GHYQ_731_MONOMER or MetaCyc_GHYQ_2585_MONOMER

139. MNXR61690_i, EC 3.2.1.141
   alpha,alpha-trehalose + linear maltodextrin ⇌ a maltooligosyl-trehalose  (intracellular)
   Genes: MetaCyc_GHYQ_731_MONOMER or MetaCyc_GHYQ_2585_MONOMER

140. MNXR61837_i, EC 5.4.99.15
   linear maltodextrin ⇌ a maltooligosyl-trehalose  (intracellular)

141. MNXR61910_i, EC 3.2.1.54
   H2O + cyclomaltodextrin ⇌ linear maltodextrin  (intracellular)
   Genes: MetaCyc_GHYQ_533_MONOMER or MetaCyc_GHYQ_2408_MONOMER

142. MNXR63227_i, EC 3.2.1.68
   H2O + glycogen ⇌ linear maltodextrin  (intracellular)
   Genes: MetaCyc_GHYQ_3000_MONOMER

143. MNXR62566_i, EC 2.4.1.25
   linear maltodextrin + alpha-D-glucose ⇌ linear maltodextrin + beta-maltose  (intracellular)
   Genes: MetaCyc_GHYQ_1357_MONOMER

144. MNXR39720_i, EC 3.2.1.20
   H2O + alpha-maltotriose ⇌ beta-maltose + alpha-D-glucose  (intracellular)
   Genes: MetaCyc_GHYQ_3041_MONOMER

145. MNXR61672_i, EC 3.2.1.1
   starch + H2O ⇌ glucose + beta-maltose  (intracellular)
   Genes: MetaCyc_GHYQ_731_MONOMER or MetaCyc_GHYQ_2585_MONOMER

146. MNXR39733_i
   beta-D-glucose + alpha-maltoheptaose ⇌ alpha-maltohexaose + beta-maltose  (intracellular)
   Genes: MetaCyc_GHYQ_1357_MONOMER

147. MNXR39730_i, EC 2.4.1.25
   beta-D-glucose + alpha-maltotetraose ⇌ alpha-maltotriose + beta-maltose  (intracellular)
   Genes: MetaCyc_GHYQ_1357_MONOMER